One subsystem of Lactobacillus plantarum strain TISTR875 (Tjmoutinho/Lactobacillus), a genome-scale metabolic model of Lactiplantibacillus plantarum: 4 reactions and 6 genes.
The model file names no subsystems; reactions are grouped by the subsystem or pathway that their identifiers have in BiGG, VMH, KEGG or MetaCyc, so a group may be only a fragment of its pathway.

1. Palmitoyl-CoA:retinol O-acyltransferase, EC 2.3.1.76
   Palmitoyl-CoA + Retinol <=> CoA + Retinol palmitate  (cytosol)
   Genes: 1590_._348_._peg_._171

2. Acyl-CoA:retinol O-acyltransferase, EC 2.3.1.76
   Retinol + Acyl-CoA <=> CoA + H+ + Retinyl ester  (cytosol)
   Genes: 1590_._348_._peg_._171

3. Retinol:NAD+ oxidoreductase, EC 1.1.1.1, 1.1.1.105
   NAD + Retinol <=> NADH + H+ + Retinal  (cytosol)
   Genes: 1590_._348_._peg_._2267 or 1590_._348_._peg_._2504 or 1590_._348_._peg_._2618 or 1590_._348_._peg_._707 or 1590_._348_._peg_._962

4. Palmitoyl-CoA:retinol O-acyltransferase, EC 2.3.1.76
   Palmitoyl-CoA + 11-cis-Retinol <=> CoA + 11-cis-Retinyl palmitate  (cytosol)
   Genes: 1590_._348_._peg_._171

Genes: 1590_._348_._peg_._171, 1590_._348_._peg_._2267, 1590_._348_._peg_._2504, 1590_._348_._peg_._2618, 1590_._348_._peg_._707, 1590_._348_._peg_._962

Subsystem: Retinol metabolism